One subsystem of iAF1260 (SysBioChalmers/nomenclature-toolbox), a genome-scale metabolic model of Escherichia coli str. K-12 substr. MG1655: 44 reactions and 39 genes.

1. Acetylornithine deacetylase, EC 3.5.1.14, 3.5.1.16
   N2-Acetyl-L-ornithine + H2O -> Acetate + Ornithine  (cytosol)
   Genes: argE [b3957]

2. Ornithine carbamoyltransferase, EC 2.1.3.3
   Carbamoyl phosphate + Ornithine <-> L-Citrulline + H+ + Phosphate  (cytosol)
   Genes: argI [b4254] or argF [b0273]

3. Argininosuccinate synthase, EC 6.3.4.5
   L-Aspartate + ATP + L-Citrulline -> AMP + N(omega)-(L-Arginino)succinate + H+ + Diphosphate  (cytosol)
   Genes: argG [b3172]

4. Argininosuccinate lyase, EC 4.3.2.1
   N(omega)-(L-Arginino)succinate <-> L-Arginine + Fumarate  (cytosol)
   Genes: argH [b3960]

5. Arginine decarboxylase, EC 4.1.1.19
   L-Arginine + H+ -> Agmatine + CO2  (cytosol)
   Genes: adiA [b4117]

6. Agmatinase, EC 3.5.3.11
   Agmatine + H2O -> Putrescine + Urea  (cytosol)
   Genes: speB [b2937]

7. Putrescine Transaminase, EC 2.6.1.29, 2.6.1.82
   2-Oxoglutarate + Putrescine -> 4-Aminobutanal + L-Glutamate  (cytosol)
   Genes: patA [b3073]

8. Aminobutyraldehyde dehydrogenase, EC 1.2.1.-, 1.2.1.19, 1.2.1.3
   4-Aminobutanal + H2O + NAD+ -> 4-Aminobutanoate + 2 H+ + NADH  (cytosol)
   Genes: patD [b1444]

9. 4-aminobutyrate transaminase, EC 2.6.1.19
   4-Aminobutanoate + 2-Oxoglutarate -> L-Glutamate + Succinic semialdehyde  (cytosol)
   Genes: gabT [b2662] or puuE [b1302]

10. N-acetylglutamate synthase, EC 2.3.1.1
   Acetyl-CoA + L-Glutamate -> N-Acetyl-L-glutamate + CoA + H+  (cytosol)
   Genes: argA [b2818]

11. Acetylglutamate kinase, EC 2.7.2.8
   N-Acetyl-L-glutamate + ATP -> N-Acetyl-L-glutamyl 5-phosphate + ADP  (cytosol)
   Genes: argB [b3959]

12. N-acetyl-g-glutamyl-phosphate reductase, EC 1.2.1.38
   N-Acetyl-L-glutamate 5-semialdehyde + NADP+ + Phosphate <-> N-Acetyl-L-glutamyl 5-phosphate + H+ + NADPH  (cytosol)
   Genes: argC [b3958]

13. Acetylornithine transaminase, EC 2.6.1.11
   N2-Acetyl-L-ornithine + 2-Oxoglutarate <-> N-Acetyl-L-glutamate 5-semialdehyde + L-Glutamate  (cytosol)
   Genes: argD [b3359] or astC [b1748]

14. N-acetylornithine deacetylase
   N-Acetyl-L-glutamate 5-semialdehyde + H2O -> Acetate + L-Glutamate 5-semialdehyde  (cytosol)
   Genes: argE [b3957]

15. L-glutamate 5-semialdehyde dehydratase (spontaneous)
   L-Glutamate 5-semialdehyde -> 1-Pyrroline-5-carboxylate + H2O + H+  (cytosol)
   Genes: none (spontaneous)

16. 1-pyrroline-5-carboxylate dehydrogenase, EC 1.2.1.88, 1.5.1.12
   1-Pyrroline-5-carboxylate + 2 H2O + NAD+ -> L-Glutamate + H+ + NADH  (cytosol)
   Genes: putA [b1014]

17. Glutamate 5-kinase, EC 2.7.2.11
   ATP + L-Glutamate -> ADP + L-Glutamate 5-phosphate  (cytosol)
   Genes: proB [b0242]

18. Glutamate-5-semialdehyde dehydrogenase, EC 1.2.1.41
   L-Glutamate 5-phosphate + H+ + NADPH -> L-Glutamate 5-semialdehyde + NADP+ + Phosphate  (cytosol)
   Genes: proA [b0243]

19. 2-keto-4-methylthiobutyrate transamination, EC 2.6.1.5, 2.6.1.57
   2-keto-4-methylthiobutyrate + L-Glutamate -> 2-Oxoglutarate + L-Methionine  (cytosol)

20. Succinylornithine transaminase, EC 2.6.1.81
   2-Oxoglutarate + N2-Succinyl-L-ornithine -> L-Glutamate + N2-Succinyl-L-glutamate 5-semialdehyde  (cytosol)
   Genes: astC [b1748]

21. Succinylglutamic semialdehyde dehydrogenase, EC 1.2.1.71
   H2O + NAD+ + N2-Succinyl-L-glutamate 5-semialdehyde -> 2 H+ + NADH + N2-Succinyl-L-glutamate  (cytosol)
   Genes: astD [b1746]

22. Succinylglutamate desuccinylase, EC 3.5.1.96
   H2O + N2-Succinyl-L-glutamate -> L-Glutamate + Succinate  (cytosol)
   Genes: astE [b1744]

23. Pyrroline-5-carboxylate reductase, EC 1.5.1.2
   1-Pyrroline-5-carboxylate + 2 H+ + NADPH -> NADP+ + L-Proline  (cytosol)
   Genes: proC [b0386]

24. Proline dehydrogenase, EC 1.5.-.-, 1.5.99.8
   FAD + L-Proline -> 1-Pyrroline-5-carboxylate + FADH2 + H+  (cytosol)
   Genes: putA [b1014]

25. Succinate-semialdehyde dehydrogenase (NAD), EC 1.2.1.16, 1.2.1.24
   H2O + NAD+ + Succinic semialdehyde -> 2 H+ + NADH + Succinate  (cytosol)

26. Succinate-semialdehyde dehydrogenase (NADP), EC 1.2.1.16, 1.2.1.79
   H2O + NADP+ + Succinic semialdehyde -> 2 H+ + NADPH + Succinate  (cytosol)
   Genes: gabD [b2661]

27. Spermidine synthase, EC 2.5.1.16
   S-Adenosylmethioninamine + Putrescine -> 5-Methylthioadenosine + H+ + Spermidine  (cytosol)
   Genes: speE [b0121]

28. Methylthioadenosine nucleosidase, EC 3.2.2.16, 3.2.2.9
   5-Methylthioadenosine + H2O -> 5-Methylthio-D-ribose + Adenine  (cytosol)
   Genes: mtn [b0159]

29. 5-methylthioribose kinase, EC 2.7.1.100
   5-Methylthio-D-ribose + ATP -> 5-Methylthio-5-deoxy-D-ribose 1-phosphate + ADP + H+  (cytosol)

30. 5-methylthioribose-1-phosphate isomerase, EC 5.3.1.23
   5-Methylthio-5-deoxy-D-ribose 1-phosphate <-> 5-Methylthio-5-deoxy-D-ribulose 1-phosphate  (cytosol)

31. 5-Methylthio-5-deoxy-D-ribulose 1-phosphate dehydratase, EC 4.2.1.109
   5-Methylthio-5-deoxy-D-ribulose 1-phosphate -> 2,3-diketo-5-methylthio-1-phosphopentane + H2O  (cytosol)

32. 2,3-diketo-5-methylthio-1-phosphopentane degradation reaction
   2,3-diketo-5-methylthio-1-phosphopentane + H2O + O2 -> 2-keto-4-methylthiobutyrate + Formate + 2 H+ + Phosphate  (cytosol)

33. 2,3-diketo-5-methylthio-1-phosphopentane degradation reaction
   2,3-diketo-5-methylthio-1-phosphopentane + 3 H2O + 2 NAD+ -> 2-keto-4-methylthiobutyrate + Formate + 4 H+ + 2 NADH + Phosphate  (cytosol)

34. Glutathionylspermidine synthetase, EC 6.3.1.8, 6.3.1.9
   ATP + Reduced glutathione + Spermidine -> ADP + Glutathionylspermidine + H+ + Phosphate  (cytosol)
   Genes: gss [b2988]

35. Glutathionylspermidine amidase, EC 3.5.1.-, 3.5.1.78
   Glutathionylspermidine + H2O -> Reduced glutathione + Spermidine  (cytosol)
   Genes: gss [b2988]

36. Spermidine acetyltransferase, EC 2.3.1.57
   Acetyl-CoA + Spermidine -> N1-Acetylspermidine + CoA + H+  (cytosol)
   Genes: speG [b1584]

37. Spermidine acetyltransferase (N8), EC 2.3.1.57, 2.6.1.29
   Acetyl-CoA + Spermidine -> CoA + H+ + N8-Acetylspermidine  (cytosol)
   Genes: speG [b1584]

38. Arginine succinyltransferase, EC 2.3.1.109
   L-Arginine + Succinyl-CoA -> CoA + H+ + N2-Succinyl-L-arginine  (cytosol)
   Genes: astA [b1747]

39. Succinylarginine dihydrolase, EC 3.5.3.23
   2 H2O + 2 H+ + N2-Succinyl-L-arginine -> CO2 + 2 Ammonium + N2-Succinyl-L-ornithine  (cytosol)
   Genes: astB [b1745]

40. Ornithine Decarboxylase, EC 4.1.1.17
   H+ + Ornithine -> CO2 + Putrescine  (cytosol)
   Genes: speC [b2965] or speF [b0693]

41. Adenosylmethionine decarboxylase, EC 4.1.1.50
   S-Adenosyl-L-methionine + H+ -> S-Adenosylmethioninamine + CO2  (cytosol)
   Genes: speD [b0120]

42. Aminopeptidase (pro-gly)
   H2O + L-Prolinylglycine -> Glycine + L-Proline  (cytosol)
   Genes: pepD [b0237] or pepN [b0932] or pepA [b4260] or pepB [b2523]

43. Arginine decarboxylase, EC 4.1.1.19
   L-Arginine + H+ -> Agmatine + CO2  (periplasm)
   Genes: speA [b2938]

44. Carbamoyl-phosphate synthase (glutamine-hydrolysing), EC 6.3.5.5
   2 ATP + L-Glutamine + H2O + Bicarbonate -> 2 ADP + Carbamoyl phosphate + L-Glutamate + 2 H+ + Phosphate  (cytosol)
   Genes: carA [b0032] and carB [b0033]

Genes: gabT, puuE, patD, argB, argA, argE, argD, astC, speD, speB, argC, pepD, pepN, pepA, pepB, adiA, speA, argH, argG, astA, carA, carB, proA, proB, gss, mtn, argI, argF, speC, speF, putA, proC, patA, astB, astE, astD, speG, speE, gabD

Subsystem: Arginine and Proline Metabolism